Cardiolipin Biosynthesis CL(i-13:0/i-18:0/i-24:0/i-21:0) (SMP0059175, PW060114)

Organism: Homo sapiens
Category: Disease

Reactions and transport:
1. NADH + Dihydroxyacetone phosphate + Hydrogen Ion => NAD + Glycerol 3-phosphate; catalysed by Glycerol-3-phosphate dehydrogenase [NAD(+)], cytoplasmic (GPD1)
2. Isotridecanoyl-CoA + Glycerol 3-phosphate => Coenzyme A + LPA(i-13:0/0:0); catalysed by Glycerol-3-phosphate acyltransferase 1, mitochondrial (GPAM)
3. LPA(i-13:0/0:0) + Isooctadecanoyl-CoA => Coenzyme A + PA(i-13:0/i-18:0); catalysed by 1-acyl-sn-glycerol-3-phosphate acyltransferase epsilon (AGPAT5)
4. Cytidine triphosphate + PA(i-13:0/i-18:0) => CDP-DG(i-13:0/i-18:0) + Pyrophosphate; catalysed by Phosphatidate cytidylyltransferase 2 (CDS2); EC 2.7.7.41
5. CDP-DG(i-13:0/i-18:0) + Glycerol 3-phosphate => Cytidine monophosphate + PGP(i-13:0/i-18:0); catalysed by CDP-diacylglycerol--glycerol-3-phosphate 3-phosphatidyltransferase, mitochondrial (PGS1); EC 2.7.8.5
6. PGP(i-13:0/i-18:0) + Water => PG(i-13:0/i-18:0) + Phosphate; catalysed by Phosphatidylglycerophosphatase and protein-tyrosine phosphatase 1 (PTPMT1)
7. PG(i-13:0/i-18:0) + CDP-DG(i-24:0/i-21:0) => Cytidine monophosphate + CL(i-13:0/i-18:0/i-24:0/i-21:0); catalysed by Cardiolipin synthase (CRLS1)

Linked pathways:
Glycolysis via Dihydroxyacetone phosphate

Proteins:
Phosphatidate cytidylyltransferase 2 (CDS2, O95674); Cardiolipin synthase (CRLS1, Q9UJA2); CDP-diacylglycerol--glycerol-3-phosphate 3-phosphatidyltransferase, mitochondrial (PGS1, Q32NB8); Glycerol-3-phosphate acyltransferase 1, mitochondrial (GPAM, Q9HCL2); Glycerol-3-phosphate dehydrogenase [NAD(+)], cytoplasmic (GPD1, P21695); Phosphatidylglycerophosphatase and protein-tyrosine phosphatase 1 (PTPMT1, Q8WUK0); 1-acyl-sn-glycerol-3-phosphate acyltransferase epsilon (AGPAT5, Q9NUQ2)

Metabolites:
CDP-DG(i-13:0/i-18:0); CDP-DG(i-24:0/i-21:0); CL(i-13:0/i-18:0/i-24:0/i-21:0); Coenzyme A; Cytidine monophosphate; Cytidine triphosphate; Dihydroxyacetone phosphate; Glycerol 3-phosphate; Hydrogen Ion; Isooctadecanoyl-CoA; Isotridecanoyl-CoA; LPA(i-13:0/0:0); NAD; NADH; PA(i-13:0/i-18:0); PG(i-13:0/i-18:0); PGP(i-13:0/i-18:0); Phosphate; Pyrophosphate; Water

Summary:
Cardiolipin (CL) is an important component of the inner mitochondrial membrane where it constitutes about 20% of the total lipid composition. It is essential for the optimal function of numerous enzymes that are involved in mitochondrial energy metabolism. (Wikipedia) Cardiolipin biosynthesis occurs mainly in the mitochondria, but there also exists an alternative synthesis route for CDP-diacylglycerol that takes place in the endoplasmic reticulum. This second route may supplement this pathway. All membrane-localized enzymes are coloured dark green in the image. First, dihydroxyacetone phosphate (or glycerone phosphate) from glycolysis is used by the cytosolic enzyme glycerol-3-phosphate dehydrogenase [NAD(+)] to synthesize sn-glycerol 3-phosphate. Second, the mitochondrial outer membrane enzyme glycerol-3-phosphate acyltransferase esterifies an acyl-group to the sn-1 position of sn-glycerol 3-phosphate to form 1-acyl-sn-glycerol 3-phosphate (lysophosphatidic acid or LPA). Third, the enzyme 1-acyl-sn-glycerol-3-phosphate acyltransferase converts LPA into phosphatidic acid (PA or 1,2-diacyl-sn-glycerol 3-phosphate) by esterifying an acyl-group to the sn-2 position of the glycerol backbone. PA is then transferred to the inner mitochondrial membrane to continue cardiolipin synthesis. Fourth, magnesium-dependent phosphatidate cytidylyltransferase catalyzes the conversion of PA into CDP-diacylglycerol. Fifth, CDP-diacylglycerol--glycerol-3-phosphate 3-phosphatidyltransferase synthesizes phosphatidylglycerophosphate (PGP). Sixth, phosphatidylglycerophosphatase and protein-tyrosine phosphatase dephosphorylates PGP to form phosphatidylglycerol (PG). Last, cardiolipin synthase catalyzes the synthesis of cardiolipin by transferring a phosphatidyl group from a second CDP-diacylglycerol to PG. It requires a divalent metal cation cofactor. Newly synthesized cardiolipins undergo remodeling, a process carried out by the enzyme tafazzin. A mutated tafazzin gene disrupts this post-synthetic remodeling and causes Barth syndrome (BTHS), an X-linked human disease (PMID: 16973164). BTHS patients seem to lack acyl specificity and consequently, many potential cardiolipin species can exist (PMID: 16226238).

References:
PMID 16678169, PMID 21173190, PMID 22409430, PMID 18238778, PMID 16460752, PMID 24549054, PMID 7772607, PMID 14702039, PMID 17974005